Aromatic Compound degradation in an organism or community that the file does not name
Subsystem of SRR9205701.asm1 (Gibbons-Lab/2021_microbiome_course_data), a genome-scale metabolic model of an organism or community that the file does not name. It holds 5 reactions and 2 genes.
The model file names no subsystems; reactions are grouped by the subsystem or pathway that their identifiers have in BiGG, VMH, KEGG or MetaCyc, so a group may be only a fragment of its pathway.

1. Benzoate CoA ligase, EC 6.2.1.25
   ATP + Benzoate + Coenzyme A + 4 H+ -> AMP + Benzoyl-CoA + Diphosphate  (cytosol)
   Genes: k141_21_173

2. Benzoylsuccinyl-CoA thiolase
   Coenzyme A + 4 H+ + O-Succinylbenzoyl-CoA <-> Benzoyl-CoA + Succinyl-CoA  (cytosol)

3. Succinyl:benzoate CoA transferase
   Benzoate + 4 H+ + Succinyl-CoA <-> Benzoyl-CoA + Succinate  (cytosol)
   Genes: k141_34_4

4. Succinyl:4-hydroxybenzoate CoA transferase
   4-Hydroxybenzoate + Succinyl-CoA <-> 4 hydroxybenoyl CoA + Succinate  (cytosol)
   Genes: k141_34_4

5. 4-hydroxybenzoate--coenzyme A ligase, EC 6.2.1.27
   4-Hydroxybenzoate + ATP + Coenzyme A -> 4 hydroxybenoyl CoA + AMP + Diphosphate  (cytosol)
   Genes: k141_21_173